Amino sugar and nucleotide sugar metabolism in an organism or community that the file does not name
Subsystem of B. longum H1 (complicatedZ/CGP), a genome-scale metabolic model of an organism or community that the file does not name. It holds 9 reactions and 9 genes.
The model file names no subsystems; reactions are grouped by the subsystem or pathway that their identifiers have in BiGG, VMH, KEGG or MetaCyc, so a group may be only a fragment of its pathway.

1. N-Acetyl-D-glucosamine-6-phosphate amidohydrolase, EC 3.5.1.25
   H2O + N-Acetyl-D-glucosamine 6-phosphate ⇌ Acetate + D-Glucosamine phosphate  (cytosol)
   Genes: EFNBMFFP_01915 or EFNBMFFP_00541

2. D-glucosamine-6-phosphate aminohydrolase (ketol isomerizing), EC 3.5.99.6
   H2O + D-Glucosamine phosphate → NH3 + D-fructose-6-phosphate  (cytosol)
   Genes: EFNBMFFP_00542

3. D-Glucosamine 1-phosphate 1,6-phosphomutase, EC 5.4.2.10
   D-Glucosamine1-phosphate ⇌ D-Glucosamine phosphate  (cytosol)
   Genes: EFNBMFFP_01060

4. UDP-N-acetylmuramate:NADP+ oxidoreductase, EC 1.1.1.158, 1.3.1.98
   NADP + UDP-MurNAc ⇌ NADPH + H+ + UDP-N-acetylglucosamine enolpyruvate  (cytosol)
   Genes: EFNBMFFP_01297

5. Acetyl-CoA:D-glucosamine-1-phosphate N-acetyltransferase, EC 2.3.1.157
   Acetyl-CoA + D-Glucosamine1-phosphate → CoA + H+ + N-Acetyl-D-glucosamine1-phosphate  (cytosol)
   Genes: EFNBMFFP_02084 and EFNBMFFP_02084

6. UTP:N-acetyl-alpha-D-glucosamine-1-phosphate uridylyltransferase, EC 2.7.7.23
   UTP + N-Acetyl-D-glucosamine1-phosphate → PPi + UDP-N-acetylglucosamine  (cytosol)
   Genes: EFNBMFFP_02084 and EFNBMFFP_02084

7. Phosphoenolpyruvate:UDP-N-acetyl-D-glucosamine 1-carboxyvinyl-transferase, EC 2.5.1.7
   UDP-N-acetylglucosamine + Phosphoenolpyruvate → Phosphate + UDP-N-acetylglucosamine enolpyruvate  (cytosol)
   Genes: EFNBMFFP_01685

8. N-acetyl-D-glucosamine 2-epimerase, EC 2.7.1.59, 5.1.3.8
   N-Acetyl-D-glucosamine ⇌ N-Acetyl-D-mannosamine  (cytosol)
   Genes: EFNBMFFP_00551

9. ATP:N-acyl-D-mannosamine 6-phosphotransferase, EC 2.7.1.60
   ATP + N-Acetyl-D-mannosamine → ADP + H+ + N-Acetylmannosamine 6-phosphate  (cytosol)
   Genes: EFNBMFFP_00817

Genes: EFNBMFFP_01915, EFNBMFFP_00541, EFNBMFFP_00817, EFNBMFFP_00542, EFNBMFFP_01297, EFNBMFFP_01685, EFNBMFFP_02084, EFNBMFFP_00551, EFNBMFFP_01060